AGORA2 Pediococcus acidilactici MA18 5M: Reactions with no subsystem
Organism: Pediococcus acidilactici MA18 5M
2 reactions and 2 genes.

reaction | equation | compartment | EC | gene rule | PMID
ADP:D-ribose-5-phosphate adenylyltransferase irreversible | ADP + H+ + alpha-D-Ribose 5-phosphate => ADPribose + phosphate | cytoplasm | - | KIW_RS06950 or tagD | -
bio1 | 0.0079397 10-Formyltetrahydrofolate + 0.0079397 2-Demethylmenaquinone 8 + 0.0079397 5-Methyltetrahydrofolate + 0.0079397 acyl carrier protein + 0.0018061 Peptidoglycan polymer (n subunits) + 0.0079397 Adenosylcobalamin + 0.0018061 Anteisoheptadecanoyllipoteichoic acid (n=24), linked, unsubstituted + 0.0018061 Anteisoheptadecanoyllipoteichoic acid (n=24), linked, N-acetyl-D-glucosamine + 0.0018061 Anteisoheptadecanoyllipoteichoic acid (n=24), linked, D-alanine substituted + 0.0018061 Anteisoheptadecanoyllipoteichoic acid (n=24), linked, glucose substituted + 0.26756 L-alanine + 0.0079397 S-Adenosyl-L-methionine + 0.1934 L-arginine + 0.14833 L-asparagine + 0.14833 L-aspartate + 41.2914 ATP + 0.0079397 calcium(2+) + 0.0079397 Chloride + 0.0085871 cardiolipin (tetraoctadecanoyl, n-C18:0) + 0.0085871 cardiolipin (14-methyl-hexadecanoyl, anteiso-C17) + 0.0085871 cardiolipin (15-methyl-hexadecanoyl, iso-C17) + 0.0079397 CoA + 0.0079397 Co2+ + 0.026124 CTP + 0.0079397 Cu2+ + 0.056954 L-cysteine + 0.015561 dATP + 0.011315 dCTP + 0.011315 dGTP + DNA replication + 0.015561 dTTP + 0.0079397 FAD + 0.0079397 Fe2+ + 0.0079397 Fe3+ + 0.261 L-glutamine + 0.261 L-glutamate + 0.40933 Glycine + 0.0018061 glycerol teichoic acid (n=45), linked, unsubstituted + 0.0018061 glycerol teichoic acid (n=45), linked, D-ala substituted + 0.0018061 glycerol teichoic acid (n=45), linked, glucose substituted + 0.0079397 Reduced glutathione + 0.042403 GTP + 41.257 H+ + 0.081948 L-histidine + 0.0018061 Isoheptadecanoyllipoteichoic acid (n=24), linked, unsubstituted + 0.0018061 Isoheptadecanoyllipoteichoic acid (n=24), linked, N-acetyl-D-glucosamine + 0.0018061 Isoheptadecanoyllipoteichoic acid (n=24), linked, D-alanine substituted + 0.0018061 Isoheptadecanoyllipoteichoic acid (n=24), linked, glucose substituted + 0.27043 L-isoleucine + 0.0079397 potassium + 0.34746 L-leucine + 0.3237 L-lysine + 0.1135 L-methionine + 0.0079397 magnesium + 0.0079397 Mn2+ + 0.0079397 Menaquinone 8 + 0.0079397 NAD+ + 0.0079397 NADP+ + 0.0085871 phosphatidylethanolamine (dioctadecanoyl, n-C18:0) + 0.0085871 Phosphatidylethanolamine (14-methyl-hexadecanoyl, anteiso-C17) + 0.0085871 Phosphatidylethanolamine (15-methyl-hexadecanoyl, iso-C17) + 0.0085871 Phosphatidylglycerol (dioctadecanoyl, n-C18:0) + 0.0085871 Phosphatidylglycerol (14-methyl-hexadecanoyl, anteiso-C17) + 0.0085871 Phosphatidylglycerol (15-methyl-hexadecanoyl, iso-C17) + 0.17619 L-phenylalanine + 0.0079397 Protoheme + 0.16103 L-proline + Protein biosynthesis + 0.0079397 Putrescine + 0.0079397 Pyridoxal 5-phosphate + 0.0079397 Ubiquinone-8 + 0.0079397 Riboflavin + RNA transcription + 0.21675 L-serine + 0.0079397 Siroheme + 0.0079397 sulfate + 0.0079397 Spermidine + 0.0018061 Stearoyllipoteichoic acid (n=24), linked, unsubstituted + 0.0018061 Stearoyllipoteichoic acid (n=24), linked, N-acetyl-D-glucosamine + 0.0018061 Stearoyllipoteichoic acid (n=24), linked, D-alanine substituted + 0.0018061 Stearoyllipoteichoic acid (n=24), linked, glucose substituted + 0.0018061 minor teichoic acid (acetylgalactosamine glucose phosphate, n=30) + 0.0079397 5,6,7,8-Tetrahydrofolate + 0.0079397 Thiamine diphosphate + 0.18684 L-threonine + 0.054496 L-tryptophan + 0.11104 L-tyrosine + 0.0018061 Undecaprenyl diphosphate + 0.028225 UTP + 0.30772 L-valine + 0.0079397 Zinc => 0.0072242 Peptidoglycan polymer (n-1 subunits) + 41.257 ADP + 0.0079397 apoprotein + Produced biomass + 0.0079397 Cobinamide + 0.0079397 5,6-Dimethylbenzimidazole + 45.354 H2O + 41.2491 phosphate + 0.1849 Diphosphate | cytoplasm | - | - | -

Genes: KIW_RS06950, tagD